Metabolic pathways - Phytobacter ursingii (part 7 of 10)
KEGG pathway kin01100
Organism: Phytobacter ursingii (Prokaryotes > Bacteria > Enterobacteria > Phytobacter)
Derived from the reference map by orthology, which does not show that the pathway is active here.

Further reactions
* Glyoxylate <=> Glycolate. Glycolate + NAD+ <=> Glyoxylate + NADH + H+ (R00717, EC 1.1.1.29). Catalysed by glycerate dehydrogenase: AB182_20230.
* 2-Oxoglutarate <=> Succinyl-CoA. 2-Oxoglutarate + CoA + NAD+ <=> Succinyl-CoA + CO2 + NADH + H+ (R08549, EC 1.2.1.105). Catalysed by 2-oxoglutarate dehydrogenase E1 component: AB182_17615; dihydrolipoyl dehydrogenase: AB182_21130; 2-oxoglutarate dehydrogenase E2 component (dihydrolipoamide succinyltransferase): AB182_17610.
* D-Glutamate <=> D-Glutamine. D-Glutamine + H2O <=> D-Glutamate + Ammonia (R01579, EC 3.5.1.2). Catalysed by glutaminase: AB182_11725.
* L-Glutamine <=> D-Glutamine (R00579, EC 5.1.1.10). Catalysed by amino-acid racemase: AB182_04220.
* Succinate semialdehyde <=> 2,4-Dihydroxyhept-2-enedioate. Succinate semialdehyde + Pyruvate <=> 2,4-Dihydroxyhept-2-enedioate (R01647, EC 4.1.2.52). Catalysed by 4-hydroxy-2-oxoheptanedioate aldolase: AB182_20240.
* 4-Hydroxybutanoic acid <=> Succinate semialdehyde. 4-Hydroxybutanoic acid + NAD+ <=> Succinate semialdehyde + NADH + H+ (R01644, EC 1.1.1.61). Catalysed by 4-hydroxybutyrate dehydrogenase / sulfolactaldehyde 3-reductase: AB182_24960.
* 2-Methylprop-2-enoyl-CoA <=> (S)-3-Hydroxyisobutyryl-CoA. 2-Methylprop-2-enoyl-CoA + H2O <=> (S)-3-Hydroxyisobutyryl-CoA (R04224, EC 4.2.1.17). Catalysed by 3-hydroxyacyl-CoA dehydrogenase / enoyl-CoA hydratase / 3-hydroxybutyryl-CoA epimerase: fadJ; 3-hydroxyacyl-CoA dehydrogenase / enoyl-CoA hydratase / 3-hydroxybutyryl-CoA epimerase / enoyl-CoA isomerase: fadB.
* (S)-Methylmalonate semialdehyde <=> Methylmalonate. (S)-Methylmalonate semialdehyde + NAD+ + H2O <=> Methylmalonate + NADH + H+ (R03869, EC 1.2.1.3). Catalysed by aldehyde dehydrogenase (NAD+): AB182_11770.
* (9Z,12Z,15Z)-Octadecatrienoic acid <=> Phosphatidylcholine. Phosphatidylcholine + H2O <=> 1-Acyl-sn-glycero-3-phosphocholine + (9Z,12Z,15Z)-Octadecatrienoic acid (R07859, EC 3.1.1.4). Catalysed by phospholipase A1/A2: AB182_24100.
* (9Z,12Z,15Z)-Octadecatrienoic acid <=> Phosphatidylcholine. Phosphatidylcholine + H2O <=> 2-Acyl-sn-glycero-3-phosphocholine + (9Z,12Z,15Z)-Octadecatrienoic acid (R07860, EC 3.1.1.32). Catalysed by phospholipase A1/A2: AB182_24100.
* D-Phenylalanine <=> Phenylpyruvate. D-Phenylalanine + H2O + Quinone <=> Phenylpyruvate + Ammonia + Hydroquinone (R01374, EC 1.4.5.1). Catalysed by D-amino-acid dehydrogenase: AB182_15280.
* D-Phenylalanine <=> Phenylpyruvate. D-Phenylalanine + 2-Oxoglutarate <=> Phenylpyruvate + D-Glutamate (R01582, EC 2.6.1.21). Catalysed by D-alanine transaminase: AB182_20260.
* 2-Phenylacetamide <=> Phenylacetic acid. 2-Phenylacetamide + H2O <=> Phenylacetic acid + Ammonia (R02540, EC 3.5.1.4). Catalysed by amidase: AB182_11910.
* L-Phenylalanine <=> N-Acetyl-L-phenylalanine. Acetyl-CoA + L-Phenylalanine <=> CoA + N-Acetyl-L-phenylalanine (R00693, EC 2.3.1.53). Catalysed by L-phenylalanine/L-methionine N-acetyltransferase: AB182_27225.
* L-Phenylalanine <=> 2-Phenylacetamide. L-Phenylalanine + Oxygen <=> 2-Phenylacetamide + CO2 (R00698, EC 1.11.1.21). Catalysed by catalase-peroxidase: AB182_14830.
* Mandelonitrile <=> Prunasin. Prunasin + H2O <=> Mandelonitrile + D-Glucose (R02558, EC 3.2.1.21). Catalysed by beta-glucosidase: AB182_07610.
* Prunasin <=> Amygdalin. Prunasin + D-Glucose <=> Amygdalin + H2O (R02985, EC 3.2.1.21). Catalysed by beta-glucosidase: AB182_07610.
* Quercetin <=> Isoquercitrin. Isoquercitrin + H2O <=> Quercetin + beta-D-Glucose (R13065, EC 3.2.1.21). Catalysed by beta-glucosidase: AB182_07610.
* 4-Coumaryl alcohol <=> p-Hydroxyphenyl lignin (R04007, EC 1.11.1.21). Catalysed by catalase-peroxidase: AB182_14830.
* Coniferyl alcohol <=> Guaiacyl lignin (R02596, EC 1.11.1.21). Catalysed by catalase-peroxidase: AB182_14830.
* Sinapyl alcohol <=> Syringyl lignin (R03919, EC 1.11.1.21). Catalysed by catalase-peroxidase: AB182_14830.
* Itaconate <=> Itaconyl-CoA. ATP + Itaconate + CoA <=> ADP + Orthophosphate + Itaconyl-CoA (R02404, EC 6.2.1.5). Catalysed by succinyl-CoA synthetase alpha subunit: AB182_17600; succinyl-CoA synthetase beta subunit: sucC.
* Glycerone phosphate <=> Methylglyoxal. Glycerone phosphate <=> Methylglyoxal + Orthophosphate (R01016, EC 4.2.3.3). Catalysed by methylglyoxal synthase: AB182_16180.
* D-Ribulose 5-phosphate <=> D-Ribulose. ATP + D-Ribulose <=> ADP + D-Ribulose 5-phosphate (R01526, EC 2.7.1.16). Catalysed by L-ribulokinase: AB182_21415.
* GTP <=> GMP. GTP + H2O <=> GMP + Diphosphate (R00426, EC 3.6.1.9). Catalysed by nucleoside triphosphate diphosphatase: mazG.
* GTP <=> Guanosine 3'-diphosphate 5'-triphosphate. ATP + GTP <=> AMP + Guanosine 3'-diphosphate 5'-triphosphate (R00429, EC 2.7.6.5). Catalysed by GTP pyrophosphokinase: relA (AB182_04500); GTP diphosphokinase / guanosine-3',5'-bis(diphosphate) 3'-diphosphatase: AB182_25870.
* Guanosine 3'-diphosphate 5'-triphosphate <=> Guanosine 3',5'-bis(diphosphate). Guanosine 3'-diphosphate 5'-triphosphate + H2O <=> Guanosine 3',5'-bis(diphosphate) + Orthophosphate (R03409, EC 3.6.1.11, 3.6.1.40). Catalysed by exopolyphosphatase / guanosine-5'-triphosphate,3'-diphosphate pyrophosphatase: AB182_06050, AB182_24275.
* Guanosine 3',5'-bis(diphosphate) <=> GDP. Guanosine 3',5'-bis(diphosphate) + H2O <=> GDP + Diphosphate (R00336, EC 3.1.7.2). Catalysed by GTP diphosphokinase / guanosine-3',5'-bis(diphosphate) 3'-diphosphatase: AB182_25870.
* GDP <=> GTP. GTP + Pyruvate <=> GDP + Phosphoenolpyruvate (R00430, EC 2.7.1.40). Catalysed by pyruvate kinase: AB182_10425, AB182_15620.
* GTP <=> 3',5'-Cyclic GMP. GTP <=> 3',5'-Cyclic GMP + Diphosphate (R00434, EC 4.6.1.1). Catalysed by adenylate cyclase, class 1: cyaA (AB182_24155).
* GMP <=> Guanosine. ATP + Guanosine <=> ADP + GMP (R01228, EC 2.7.1.73). Catalysed by inosine kinase: AB182_19490.
* Guanine <=> GMP. GMP + Diphosphate <=> Guanine + 5-Phospho-alpha-D-ribose 1-diphosphate (R01229, EC 2.4.2.22, 2.4.2.8). Catalysed by hypoxanthine phosphoribosyltransferase: AB182_21085; xanthine phosphoribosyltransferase: AB182_20470.
* Xanthine <=> Xanthosine 5'-phosphate. Xanthosine 5'-phosphate + Diphosphate <=> Xanthine + 5-Phospho-alpha-D-ribose 1-diphosphate (R02142, EC 2.4.2.22, 2.4.2.8). Catalysed by hypoxanthine phosphoribosyltransferase: AB182_21085; xanthine phosphoribosyltransferase: AB182_20470.
* Xanthosine 5'-phosphate <=> Xanthosine. Xanthosine 5'-phosphate + H2O <=> Xanthosine + Orthophosphate (R02719, EC 3.1.3.5). Catalysed by 5'-nucleotidase: AB182_17775; 5'/3'-nucleotidase: surE; 5'-nucleotidase / UDP-sugar diphosphatase: ushA.
* Xanthosine <=> Xanthine. Xanthosine + Orthophosphate <=> Xanthine + alpha-D-Ribose 1-phosphate (R02297, EC 2.4.2.1). Catalysed by purine-nucleoside phosphorylase: deoD; purine/pyrimidine-nucleoside phosphorylase: AB182_20020.
* dGTP <=> dGMP. dGTP + H2O <=> dGMP + Diphosphate (R01855, EC 3.6.1.-). Catalysed by XTP/dITP diphosphohydrolase: AB182_03565.
* dGTP <=> Deoxyguanosine. dGTP + H2O <=> Deoxyguanosine + Triphosphate (R01856, EC 3.1.5.1). Catalysed by dGTPase: dgt (AB182_20955).
* Deoxyguanosine <=> dGMP. dGMP + H2O <=> Deoxyguanosine + Orthophosphate (R01968, EC 3.1.3.5, 3.1.3.89). Catalysed by 5'-nucleotidase: AB182_17775; 5'/3'-nucleotidase: surE; 5'-deoxynucleotidase: AB182_06920; 5'-nucleotidase / UDP-sugar diphosphatase: ushA.
* Deoxyguanosine <=> Guanine. Deoxyguanosine + Orthophosphate <=> Guanine + 2-Deoxy-D-ribose 1-phosphate (R01969, EC 2.4.2.1). Catalysed by purine-nucleoside phosphorylase: deoD.
* GTP <=> dGTP. GTP + Formate <=> dGTP + CO2 + H2O (R11633, EC 1.1.98.6). Catalysed by ribonucleoside-triphosphate reductase (formate): AB182_22435.
* Dihydrofolate <=> Folate. Dihydrofolate + NAD+ <=> Folate + NADH + H+ (R02235, EC 1.5.1.3). Catalysed by dihydrofolate reductase: folA; dihydrofolate reductase (trimethoprim resistance protein): AB182_03125.
* Folate <=> Tetrahydrofolate. Tetrahydrofolate + 2 NAD+ <=> Folate + 2 NADH + 2 H+ (R00937, EC 1.5.1.3). Catalysed by dihydrofolate reductase: folA; dihydrofolate reductase (trimethoprim resistance protein): AB182_03125.
* Tetrahydrofolate <=> 10-Formyltetrahydrofolate. 10-Formyltetrahydrofolate + H2O <=> Formate + Tetrahydrofolate (R00944, EC 3.5.1.10). Catalysed by formyltetrahydrofolate deformylase: AB182_13335.
* Folinic acid <=> 5,10-Methenyltetrahydrofolate. ATP + Folinic acid + H+ <=> ADP + Orthophosphate + 5,10-Methenyltetrahydrofolate (R02301, EC 6.3.3.2). Catalysed by 5-formyltetrahydrofolate cyclo-ligase: AB182_03760.
* Tetrahydrofolate <=> 10-Formyltetrahydrofolate. L-Methionyl-tRNA + 10-Formyltetrahydrofolate <=> Tetrahydrofolate + N-Formylmethionyl-tRNA (R03940, EC 2.1.2.9). Catalysed by methionyl-tRNA formyltransferase: fmt (AB182_27910).
* Tetrahydrofolate <=> 5,10-Methenyltetrahydrofolate. 5'-Phosphoribosylglycinamide + 5,10-Methenyltetrahydrofolate + H2O <=> 5'-Phosphoribosyl-N-formylglycinamide + Tetrahydrofolate (R04326, EC 2.1.2.2). Catalysed by phosphoribosylglycinamide formyltransferase 1: purN.
* Folate <=> Tetrahydrofolate. Tetrahydrofolate + 2 NADP+ <=> Folate + 2 NADPH + 2 H+ (R00940, EC 1.5.1.3). Catalysed by dihydrofolate reductase: folA; dihydrofolate reductase (trimethoprim resistance protein): AB182_03125.
* Dihydrofolate <=> Folate. Dihydrofolate + NADP+ <=> Folate + NADPH + H+ (R02236, EC 1.5.1.3). Catalysed by dihydrofolate reductase: folA; dihydrofolate reductase (trimethoprim resistance protein): AB182_03125.
* Thiosulfate <=> Sulfite. Thiosulfate + Cyanide ion <=> Sulfite + Thiocyanate (R01931, EC 2.8.1.1). Catalysed by thiosulfate/3-mercaptopyruvate sulfurtransferase: sseA; thiosulfate sulfurtransferase: glpE (AB182_27300); thiosulfate sulfurtransferase: AB182_12960.
* P1,P4-Bis(5'-adenosyl)tetraphosphate <=> ADP. P1,P4-Bis(5'-adenosyl)tetraphosphate + H2O <=> 2 ADP (R00125, EC 3.6.1.41). Catalysed by bis(5'-nucleosyl)-tetraphosphatase (symmetrical): apaH (AB182_21480).
* AMP <=> Adenine. AMP + H2O <=> Adenine + D-Ribose 5-phosphate (R00182, EC 3.2.2.4). Catalysed by AMP nucleosidase: AB182_08405; pyrimidine/purine-5'-nucleotide nucleosidase: AB182_04440.
* Adenosine <=> Adenine. Adenosine + Orthophosphate <=> Adenine + alpha-D-Ribose 1-phosphate (R01561, EC 2.4.2.1). Catalysed by purine-nucleoside phosphorylase: deoD; purine-nucleoside/S-methyl-5'-thioadenosine phosphorylase / adenosine deaminase: AB182_05495; purine/pyrimidine-nucleoside phosphorylase: AB182_20020.
* AMP <=> Adenine. AMP + Diphosphate <=> Adenine + 5-Phospho-alpha-D-ribose 1-diphosphate (R00190, EC 2.4.2.7). Catalysed by adenine phosphoribosyltransferase: AB182_19530.
* ATP <=> AMP. ATP + H2O <=> AMP + Diphosphate (R00087, EC 3.6.1.9). Catalysed by nucleoside triphosphate diphosphatase: mazG.
* ATP <=> 3',5'-Cyclic AMP. ATP <=> 3',5'-Cyclic AMP + Diphosphate (R00089, EC 4.6.1.1). Catalysed by adenylate cyclase, class 1: cyaA.
* 3',5'-Cyclic AMP <=> AMP. 3',5'-Cyclic AMP + H2O <=> AMP (R00191, EC 3.1.4.53). Catalysed by 3',5'-cyclic-AMP phosphodiesterase: AB182_29215.
* dATP <=> dADP. dATP + Pyruvate <=> dADP + Phosphoenolpyruvate (R01138, EC 2.7.1.40). Catalysed by pyruvate kinase: AB182_10425, AB182_15620.
* dADP <=> dAMP. ATP + dAMP <=> ADP + dADP (R01547, EC 2.7.4.3). Catalysed by adenylate kinase: adk.
* dAMP <=> Deoxyadenosine. dAMP + H2O <=> Deoxyadenosine + Orthophosphate (R02088, EC 3.1.3.5, 3.1.3.89). Catalysed by 5'-nucleotidase: AB182_17775; 5'/3'-nucleotidase: surE; 5'-deoxynucleotidase: AB182_06920; 5'-nucleotidase / UDP-sugar diphosphatase: ushA.
* Deoxyadenosine <=> Deoxyinosine. Deoxyadenosine + H2O <=> Deoxyinosine + Ammonia (R02556, EC 3.5.4.4). Catalysed by adenosine deaminase: AB182_10665.
* Deoxyadenosine <=> Adenine. Deoxyadenosine + Orthophosphate <=> Adenine + 2-Deoxy-D-ribose 1-phosphate (R02557, EC 2.4.2.1). Catalysed by purine-nucleoside phosphorylase: deoD.
* ATP <=> dATP. ATP + Formate <=> dATP + CO2 + H2O (R11634, EC 1.1.98.6). Catalysed by ribonucleoside-triphosphate reductase (formate): AB182_22435.
* Methanesulfonic acid <=> Sulfite. Methanesulfonic acid + Reduced FMN + Oxygen <=> FMN + Sulfite + H2O + Formaldehyde (R10206, EC 1.14.14.34, 1.14.14.5). Catalysed by FMN reductase: AB182_16275.
* Dimethyl sulfide <=> Dimethyl sulfoxide. Dimethyl sulfide + Menaquinone + H2O <=> Dimethyl sulfoxide + Menaquinol (R09501, EC 1.8.5.3). Catalysed by anaerobic dimethyl sulfoxide reductase subunit A: AB182_16610; anaerobic dimethyl sulfoxide reductase subunit B: AB182_11370, AB182_16605; anaerobic dimethyl sulfoxide reductase subunit C: AB182_16600.
* L-Methionine <=> L-Methionine S-oxide. L-Methionine + Thioredoxin disulfide + H2O <=> L-Methionine S-oxide + Thioredoxin (R02025, EC 1.8.4.14). Catalysed by L-methionine (R)-S-oxide reductase: AB182_15475.
* Cob(I)yrinate a,c diamide <=> Adenosyl cobyrinate a,c diamide. Cob(I)yrinate a,c diamide + ATP <=> Adenosyl cobyrinate a,c diamide + Triphosphate (R05220, EC 2.5.1.17). Catalysed by cob(I)alamin adenosyltransferase: AB182_13115.
* 1-(5'-Phosphoribosyl)-5-amino-4-imidazolecarboxamide <=> 5-Amino-4-imidazolecarboxyamide. 1-(5'-Phosphoribosyl)-5-amino-4-imidazolecarboxamide + Diphosphate <=> 5-Amino-4-imidazolecarboxyamide + 5-Phospho-alpha-D-ribose 1-diphosphate (R04378, EC 2.4.2.7). Catalysed by adenine phosphoribosyltransferase: AB182_19530.
* IMP <=> Inosine. ATP + Inosine <=> ADP + IMP (R01131, EC 2.7.1.73). Catalysed by inosine kinase: AB182_19490.
* Hypoxanthine <=> Deoxyinosine. Deoxyinosine + Orthophosphate <=> Hypoxanthine + 2-Deoxy-D-ribose 1-phosphate (R02748, EC 2.4.2.1). Catalysed by purine-nucleoside phosphorylase: deoD.
* IMP <=> Hypoxanthine. IMP + Diphosphate <=> Hypoxanthine + 5-Phospho-alpha-D-ribose 1-diphosphate (R01132, EC 2.4.2.8). Catalysed by hypoxanthine phosphoribosyltransferase: AB182_21085.
* IMP <=> GMP. IMP + Ammonia + NADP+ <=> GMP + NADPH + H+ (R01134, EC 1.7.1.7). Catalysed by GMP reductase: AB182_21195.
* Dimethylallyl diphosphate <=> tRNA containing 6-isopentenyladenosine. Dimethylallyl diphosphate + tRNA adenine <=> Diphosphate + tRNA containing 6-isopentenyladenosine (R01122, EC 2.5.1.75). Catalysed by tRNA dimethylallyltransferase: miaA (AB182_22895).
* 3-Methyl-2-oxobutanoic acid <=> L-Valine. L-Valine + Pyruvate <=> 3-Methyl-2-oxobutanoic acid + L-Alanine (R01215, EC 2.6.1.66). Catalysed by valine--pyruvate aminotransferase: avtA (AB182_26335); alanine-synthesizing transaminase: AB182_06925.
* 2-Oxobutanoate <=> Propanoyl-CoA. 2-Oxobutanoate + CoA <=> Propanoyl-CoA + Formate (R06987, EC 2.3.1.54). Catalysed by formate C-acetyltransferase: AB182_16580.
* alpha-D-Glucose <=> D-Fructose (R00878, EC 5.3.1.5). Catalysed by xylose isomerase: AB182_26370.
* D-Fructose <=> D-Fructose 6-phosphate. ATP + D-Fructose <=> ADP + D-Fructose 6-phosphate (R00760, EC 2.7.1.4). Catalysed by fructokinase: AB182_13650, AB182_14650, AB182_20010, AB182_25835, AB182_29440.
* D-Fructose 1-phosphate <=> Glycerone phosphate. D-Fructose 1-phosphate <=> Glycerone phosphate + D-Glyceraldehyde (R02568, EC 4.1.2.13). Catalysed by fructose-bisphosphate aldolase, class II: AB182_03725, AB182_23225, AB182_24815, AB182_25825, AB182_25830; fructose-bisphosphate aldolase, class I: AB182_07700.
* D-Fructose 1-phosphate <=> D-Fructose 1,6-bisphosphate. ATP + D-Fructose 1-phosphate <=> ADP + D-Fructose 1,6-bisphosphate (R13203, EC 2.7.1.56). Catalysed by 1-phosphofructokinase: fruK (AB182_07385).
* D-Mannose <=> D-Mannose 6-phosphate. Protein N(pi)-phospho-L-histidine + D-Mannose <=> Protein histidine + D-Mannose 6-phosphate (R02630, EC 2.7.1.191). Catalysed by mannose PTS system EIIAB component: AB182_15400; mannose PTS system EIIC component: AB182_15405; mannose PTS system EIID component: AB182_15410.
* D-Fructose <=> D-Fructose 1-phosphate. Protein N(pi)-phospho-L-histidine + D-Fructose <=> Protein histidine + D-Fructose 1-phosphate (R03232, EC 2.7.1.202). Catalysed by fructose PTS system EIIA component: AB182_25810; fructose PTS system EIIB component: AB182_25815; fructose PTS system EIIBC or EIIC component: AB182_07390, AB182_25820.
* alpha-D-Glucose <=> beta-D-Glucose (R01602, EC 5.1.3.3). Catalysed by aldose 1-epimerase: AB182_05820, galM, AB182_24935.
* beta-D-Glucose <=> beta-D-Glucose 6-phosphate. ATP + beta-D-Glucose <=> ADP + beta-D-Glucose 6-phosphate (R01600, EC 2.7.1.2). Catalysed by glucokinase: glk.
* alpha-D-Glucose 6-phosphate <=> alpha-D-Glucose. Protein N(pi)-phospho-L-histidine + D-Glucose <=> Protein histidine + alpha-D-Glucose 6-phosphate (R02738, EC 2.7.1.199). Catalysed by sugar PTS system EIIA component: AB182_06315; glucose PTS system EIICB or EIICBA component: AB182_09600; maltose/glucose PTS system EIICB component: AB182_05920; glucose PTS system EIICBA or EIICB component: AB182_19345.
* CTP <=> CMP. CTP + H2O <=> CMP + Diphosphate (R00515, EC 3.6.1.65, 3.6.1.9, 3.6.1.-). Catalysed by nucleoside triphosphate diphosphatase: mazG; nucleoside triphosphate pyrophosphatase: AB182_28090; (d)CTP diphosphatase: AB182_10015.
* CMP <=> Cytosine. CMP + H2O <=> Cytosine + D-Ribose 5-phosphate (R00510, EC 3.2.2.10). Catalysed by pyrimidine/purine-5'-nucleotide nucleosidase: AB182_04440.
* CMP <=> Cytidine. CMP + H2O <=> Cytidine + Orthophosphate (R00511, EC 3.1.3.5, 3.1.3.-). Catalysed by 5'-nucleotidase: AB182_17775; 5'/3'-nucleotidase: surE; pyrimidine 5'-nucleotidase: AB182_21870; 5'-nucleotidase / UDP-sugar diphosphatase: ushA.
* Cytidine <=> Uridine. Cytidine + H2O <=> Uridine + Ammonia (R01878, EC 3.5.4.5). Catalysed by cytidine deaminase: AB182_07535.
* Uridine <=> Uracil. Uridine + H2O <=> Uracil + D-Ribose (R01080, EC 3.2.2.3, 3.2.2.8). Catalysed by pyrimidine-specific ribonucleoside hydrolase: rihA (AB182_17870); non-specific riboncleoside hydrolase: AB182_21590.
* Uracil <=> Cytosine. Cytosine + H2O <=> Uracil + Ammonia (R00974, EC 3.5.4.1). Catalysed by cytosine/creatinine deaminase: AB182_11150, AB182_27535.
* Uracil <=> Pseudouridine 5'-phosphate. Uracil + D-Ribose 5-phosphate <=> Pseudouridine 5'-phosphate + H2O (R01055, EC 4.2.1.70). Catalysed by pseudouridylate synthase: AB182_07410.
* Cytidine <=> Cytosine. Cytidine + H2O <=> Cytosine + D-Ribose (R02137, EC 3.2.2.8). Catalysed by pyrimidine-specific ribonucleoside hydrolase: rihA; non-specific riboncleoside hydrolase: AB182_21590.
* Cytidine <=> Cytosine. Cytidine + Orthophosphate <=> Cytosine + alpha-D-Ribose 1-phosphate (R02296, EC 2.4.2.2). Catalysed by purine/pyrimidine-nucleoside phosphorylase: AB182_20020.
* CMP <=> Cytidine. ATP + Cytidine <=> ADP + CMP (R00513, EC 2.7.1.48). Catalysed by uridine kinase: AB182_07765.
* CMP <=> Cytidine. UTP + Cytidine <=> UDP + CMP (R00516). Catalysed by uridine kinase: AB182_07765.
* CMP <=> Cytidine. GTP + Cytidine <=> GDP + CMP (R00517, EC 2.7.1.48). Catalysed by uridine kinase: AB182_07765.
* CMP <=> Cytidine. dATP + Cytidine <=> dADP + CMP (R01548). Catalysed by uridine kinase: AB182_07765.
* CMP <=> Cytidine. dGTP + Cytidine <=> dGDP + CMP (R02091). Catalysed by uridine kinase: AB182_07765.
* CMP <=> Cytidine. dCTP + Cytidine <=> dCDP + CMP (R02371). Catalysed by uridine kinase: AB182_07765.
* CMP <=> Cytidine. dUTP + Cytidine <=> dUDP + CMP (R02372). Catalysed by uridine kinase: AB182_07765.
* CDP <=> CMP. ATP + CMP <=> ADP + CDP (R00512, EC 2.7.4.25). Catalysed by CMP/dCMP kinase: cmk (AB182_16545).
* dCTP <=> dCMP. dCTP + H2O <=> dCMP + Diphosphate (R01668, EC 3.6.1.65). Catalysed by (d)CTP diphosphatase: AB182_10015.
* dCTP <=> dUTP. dCTP + H2O <=> dUTP + Ammonia (R02325, EC 3.5.4.13). Catalysed by dCTP deaminase: AB182_07770.
* dUDP <=> dUMP. ATP + dUMP <=> ADP + dUDP (R02098, EC 2.7.4.9). Catalysed by dTMP kinase: AB182_09585.
* dUTP <=> UTP. UTP + Formate <=> dUTP + CO2 + H2O (R11635, EC 1.1.98.6). Catalysed by ribonucleoside-triphosphate reductase (formate): AB182_22435.
* CTP <=> dCTP. CTP + Formate <=> dCTP + CO2 + H2O (R11636, EC 1.1.98.6). Catalysed by ribonucleoside-triphosphate reductase (formate): AB182_22435.
* D-Lysine <=> 6-Amino-2-oxohexanoate. D-Lysine + 2-Oxo acid <=> 6-Amino-2-oxohexanoate + D-Amino acid (R02851, EC 2.6.1.21). Catalysed by D-alanine transaminase: AB182_20260.
* L-Serine <=> D-Serine (R00589, EC 5.1.1.10). Catalysed by amino-acid racemase: AB182_04220.
* D-Serine <=> Pyruvate. D-Serine <=> Pyruvate + Ammonia (R00221, EC 4.3.1.18). Catalysed by D-serine dehydratase: AB182_25395.
* L-Serine <=> Dehydroalanine. L-Serine <=> Dehydroalanine + H2O (R00590, EC 4.3.1.17). Catalysed by L-serine dehydratase: AB182_04430, AB182_15385, AB182_23630.
* L-Serine <=> L-Cysteine. L-Serine + Hydrogen sulfide <=> L-Cysteine + H2O (R00891, EC 4.2.1.22). Catalysed by cystathionine beta-synthase: AB182_04170.
* L-Serine <=> 5,10-Methylenetetrahydromethanopterin. L-Serine + 5,6,7,8-Tetrahydromethanopterin <=> 5,10-Methylenetetrahydromethanopterin + Glycine + H2O (R09099, EC 2.1.2.1). Catalysed by glycine hydroxymethyltransferase: AB182_05775.
* D-Glycerate <=> 2-Hydroxy-3-oxopropanoate. D-Glycerate + NAD+ <=> 2-Hydroxy-3-oxopropanoate + NADH + H+ (R01745, EC 1.1.1.60). Catalysed by 2-hydroxy-3-oxopropionate reductase: garR (AB182_28655).
* D-Glycerate <=> 2-Hydroxy-3-oxopropanoate. D-Glycerate + NADP+ <=> 2-Hydroxy-3-oxopropanoate + NADPH + H+ (R01747, EC 1.1.1.60). Catalysed by 2-hydroxy-3-oxopropionate reductase: garR.
* Chitobiose <=> N-Acetyl-D-glucosamine. Chitobiose + H2O <=> 2 N-Acetyl-D-glucosamine (R00022, EC 3.2.1.52). Catalysed by beta-N-acetylhexosaminidase: AB182_09630.
* Uroporphyrinogen I <=> Coproporphyrinogen I. Uroporphyrinogen I <=> Coproporphyrinogen I + 4 CO2 (R04972, EC 4.1.1.37). Catalysed by uroporphyrinogen decarboxylase: hemE.
* Heme <=> Heme O. Heme + H2O + trans,trans-Farnesyl diphosphate <=> Heme O + Diphosphate (R07411, EC 2.5.1.141). Catalysed by heme o synthase: AB182_19820.
* Hydroxyproline <=> L-1-Pyrroline-3-hydroxy-5-carboxylate. Hydroxyproline + NAD+ <=> L-1-Pyrroline-3-hydroxy-5-carboxylate + NADH + H+ (R03291, EC 1.5.1.2). Catalysed by pyrroline-5-carboxylate reductase: AB182_20045.
* Hydroxyproline <=> L-1-Pyrroline-3-hydroxy-5-carboxylate. Hydroxyproline + NADP+ <=> L-1-Pyrroline-3-hydroxy-5-carboxylate + NADPH + H+ (R03293, EC 1.5.1.2). Catalysed by pyrroline-5-carboxylate reductase: AB182_20045.
* alpha-D-Ribose 1-phosphate <=> D-Ribose 5-phosphate (R01057, EC 5.4.2.2, 5.4.2.7). Catalysed by phosphoglucomutase: AB182_17710; phosphopentomutase: AB182_21825.
* UMP <=> UTP. UTP + H2O <=> UMP + Diphosphate (R00662, EC 3.6.1.9, 3.6.1.-). Catalysed by nucleoside triphosphate diphosphatase: mazG; nucleoside triphosphate pyrophosphatase: AB182_28090; UTP pyrophosphatase: AB182_28875.
* UMP <=> Uridine. UMP + H2O <=> Uridine + Orthophosphate (R00963, EC 3.1.3.5, 3.1.3.-). Catalysed by 5'-nucleotidase: AB182_17775; 5'/3'-nucleotidase: surE; pyrimidine 5'-nucleotidase: AB182_21870; 5'-nucleotidase / UDP-sugar diphosphatase: ushA.
* UMP <=> Uracil. UMP + Diphosphate <=> Uracil + 5-Phospho-alpha-D-ribose 1-diphosphate (R00966, EC 2.4.2.9). Catalysed by uracil phosphoribosyltransferase: upp (AB182_06070).
* UMP <=> Uridine. UTP + Uridine <=> UDP + UMP (R00967). Catalysed by uridine kinase: AB182_07765.
* UMP <=> Uridine. GTP + Uridine <=> GDP + UMP (R00968, EC 2.7.1.48). Catalysed by uridine kinase: AB182_07765.
* UMP <=> Uridine. ITP + Uridine <=> IDP + UMP (R00970). Catalysed by uridine kinase: AB182_07765.
* UMP <=> Uridine. dGTP + Uridine <=> dGDP + UMP (R01880). Catalysed by uridine kinase: AB182_07765.
* UMP <=> Uridine. dTTP + Uridine <=> dTDP + UMP (R02097). Catalysed by uridine kinase: AB182_07765.
* UMP <=> Uridine. dCTP + Uridine <=> dCDP + UMP (R02327). Catalysed by uridine kinase: AB182_07765.
* UMP <=> Uridine. dUTP + Uridine <=> dUDP + UMP (R02332). Catalysed by uridine kinase: AB182_07765.
* UMP <=> Uracil. UMP + H2O <=> Uracil + D-Ribose 5-phosphate (R12955, EC 3.2.2.10). Catalysed by pyrimidine/purine-5'-nucleotide nucleosidase: AB182_04440.
* Riboflavin <=> FMN. FMN + H2O <=> Riboflavin + Orthophosphate (R00548, EC 3.1.3.102, 3.1.3.2). Catalysed by acid phosphatase (class B): AB182_23375; FMN hydrolase / 5-amino-6-(5-phospho-D-ribitylamino)uracil phosphatase: AB182_24125.
* Thiamin diphosphate <=> Thiamin monophosphate. Thiamin diphosphate + H2O <=> Thiamin monophosphate + Orthophosphate (R00615, EC 3.6.1.-). Catalysed by ribosome biogenesis GTPase / thiamine phosphate phosphatase: AB182_22945.
* Thiamin diphosphate <=> Thiamin triphosphate. Thiamin diphosphate + ADP <=> Thiamin triphosphate + AMP (R11319, EC 2.7.4.3). Catalysed by adenylate kinase: adk.
* Inositol 1-phosphate <=> myo-Inositol. Inositol 1-phosphate + H2O <=> myo-Inositol + Orthophosphate (R01185, EC 3.1.3.25). Catalysed by myo-inositol-1(or 4)-monophosphatase: AB182_05845, AB182_14130.
* Menaquinone <=> Menaquinol. Menaquinone + H+ + NADH <=> Menaquinol + NAD+ (R02964, EC 1.6.5.2). Catalysed by NAD(P)H dehydrogenase (quinone): AB182_22195, AB182_29475; NAD(P)H dehydrogenase (quinone): AB182_14490; NAD(P)H dehydrogenase (quinone): AB182_22665.
* 2-Polyprenyl-6-methoxyphenol <=> 2-Polyprenyl-6-methoxy-1,4-benzoquinone. 2-Polyprenyl-6-methoxyphenol + Oxygen <=> 2-Polyprenyl-6-methoxy-1,4-benzoquinone + H2O (R08773, EC 1.14.13.-). Catalysed by 2-octaprenyl-6-methoxyphenol hydroxylase: AB182_03780.
* 2-Polyprenyl-6-methoxy-1,4-benzoquinone <=> 2-Polyprenyl-3-methyl-6-methoxy-1,4-benzoquinone. 2-Polyprenyl-6-methoxy-1,4-benzoquinone + S-Adenosyl-L-methionine <=> 2-Polyprenyl-3-methyl-6-methoxy-1,4-benzoquinone + S-Adenosyl-L-homocysteine (R08774). Catalysed by demethylmenaquinone methyltransferase / 2-methoxy-6-polyprenyl-1,4-benzoquinol methylase: ubiE.
* 2-Polyprenyl-3-methyl-6-methoxy-1,4-benzoquinone <=> 2-Polyprenyl-3-methyl-5-hydroxy-6-methoxy-1,4-benzoquinone. 2-Polyprenyl-3-methyl-6-methoxy-1,4-benzoquinone + Reduced acceptor + Oxygen <=> 2-Polyprenyl-3-methyl-5-hydroxy-6-methoxy-1,4-benzoquinone + Acceptor + H2O (R08775, EC 1.14.13.-). Catalysed by 3-demethoxyubiquinol 3-hydroxylase: ubiF.
* Links Ubiquinol and Ubiquinone. 2 Ubiquinol + Oxygen + 4 H+ <=> 2 Ubiquinone + 2 H2O + 4 H+ (R11325, EC 7.1.1.7). Catalysed by cytochrome bd ubiquinol oxidase subunit I: AB182_12585, AB182_14190, AB182_17580; cytochrome bd ubiquinol oxidase subunit II: AB182_12590, AB182_14195, AB182_17575.
* Links Ubiquinol and Ubiquinone. 2 Ubiquinol + Oxygen + 8 H+ <=> 2 Ubiquinone + 2 H2O + 8 H+ (R11335, EC 7.1.1.3). Catalysed by cytochrome o ubiquinol oxidase subunit II: AB182_19800; cytochrome o ubiquinol oxidase subunit I: AB182_19805.
* L-Homocysteine <=> L-Methionine. S-Methyl-L-methionine + L-Homocysteine <=> 2 L-Methionine (R11063, EC 2.1.1.10). Catalysed by homocysteine S-methyltransferase: AB182_20180.
* meso-2,6-Diaminoheptanedioate <=> UDP-N-acetylmuramoyl-L-alanyl-gamma-D-glutamyl-meso-2,6-diaminopimelate. ATP + UDP-N-acetylmuramoyl-L-alanyl-D-glutamate + meso-2,6-Diaminoheptanedioate <=> ADP + Orthophosphate + UDP-N-acetylmuramoyl-L-alanyl-gamma-D-glutamyl-meso-2,6-diaminopimelate (R02788, EC 6.3.2.13). Catalysed by UDP-N-acetylmuramoyl-L-alanyl-D-glutamate--2,6-diaminopimelate ligase: murE (AB182_21285).
* UDP-N-acetylmuramoyl-L-alanyl-gamma-D-glutamyl-meso-2,6-diaminopimelate <=> UDP-N-acetylmuramoyl-L-alanyl-D-glutamyl-6-carboxy-L-lysyl-D-alanyl-D-alanine. ATP + UDP-N-acetylmuramoyl-L-alanyl-gamma-D-glutamyl-meso-2,6-diaminopimelate + D-Alanyl-D-alanine <=> ADP + Orthophosphate + UDP-N-acetylmuramoyl-L-alanyl-D-glutamyl-6-carboxy-L-lysyl-D-alanyl-D-alanine (R04617, EC 6.3.2.10). Catalysed by UDP-N-acetylmuramoyl-tripeptide--D-alanyl-D-alanine ligase: murF (AB182_21280).
* UDP-N-acetylmuramoyl-L-alanyl-D-glutamyl-6-carboxy-L-lysyl-D-alanyl-D-alanine <=> Undecaprenyl-diphospho-N-acetylmuramoyl-L-alanyl-D-glutamyl-meso-2,6-diaminopimeloyl-D-alanyl-D-alanine. UDP-N-acetylmuramoyl-L-alanyl-D-glutamyl-6-carboxy-L-lysyl-D-alanyl-D-alanine + di-trans,poly-cis-Undecaprenyl phosphate <=> UMP + Undecaprenyl-diphospho-N-acetylmuramoyl-L-alanyl-D-glutamyl-meso-2,6-diaminopimeloyl-D-alanyl-D-alanine (R05630, EC 2.7.8.13). Catalysed by phospho-N-acetylmuramoyl-pentapeptide-transferase: mraY (AB182_21275).
* Undecaprenyl-diphospho-N-acetylmuramoyl-L-alanyl-D-glutamyl-meso-2,6-diaminopimeloyl-D-alanyl-D-alanine <=> Undecaprenyl-diphospho-N-acetylmuramoyl-(N-acetylglucosamine)-L-alanyl-D-glutamyl-meso-2,6-diaminopimeloyl-D-alanyl-D-alanine. Undecaprenyl-diphospho-N-acetylmuramoyl-L-alanyl-D-glutamyl-meso-2,6-diaminopimeloyl-D-alanyl-D-alanine + UDP-N-acetyl-alpha-D-glucosamine <=> Undecaprenyl-diphospho-N-acetylmuramoyl-(N-acetylglucosamine)-L-alanyl-D-glutamyl-meso-2,6-diaminopimeloyl-D-alanyl-D-alanine + UDP (R05032, EC 2.4.1.227). Catalysed by UDP-N-acetylglucosamine--N-acetylmuramyl-(pentapeptide) pyrophosphoryl-undecaprenol N-acetylglucosamine transferase: murG (AB182_21260).
* UDP-glucose <=> D-Glucose 1-phosphate. UDP-glucose + H2O <=> UMP + D-Glucose 1-phosphate (R00287, EC 3.6.1.9). Catalysed by nucleoside triphosphate diphosphatase: mazG.
* Sucrose <=> D-Glucose + D-Fructose. Sucrose + H2O <=> D-Fructose + D-Glucose (R00801, EC 3.2.1.20, 3.2.1.26). Catalysed by alpha-glucosidase: AB182_17085, AB182_19965; beta-fructofuranosidase: AB182_13645, AB182_14630, AB182_14640, AB182_29460.
* alpha,alpha-Trehalose <=> D-Glucose. alpha,alpha-Trehalose + H2O <=> 2 D-Glucose (R00010, EC 3.2.1.28). Catalysed by alpha,alpha-trehalase: treA (AB182_15235), treF (AB182_26720).
* UDP-glucose <=> alpha,alpha'-Trehalose 6-phosphate. UDP-glucose + alpha-D-Glucose 6-phosphate <=> UDP + alpha,alpha'-Trehalose 6-phosphate (R02737, EC 2.4.1.15). Catalysed by trehalose 6-phosphate synthase: AB182_15880.
* alpha,alpha'-Trehalose 6-phosphate <=> D-Glucose. H2O + alpha,alpha'-Trehalose 6-phosphate <=> D-Glucose + D-Glucose 6-phosphate (R00837, EC 3.2.1.122, 3.2.1.93). Catalysed by trehalose-6-phosphate hydrolase: AB182_22425; maltose-6'-phosphate glucosidase: AB182_05915, AB182_25380.
* alpha,alpha'-Trehalose 6-phosphate <=> alpha,alpha-Trehalose. alpha,alpha'-Trehalose 6-phosphate + H2O <=> alpha,alpha-Trehalose + Orthophosphate (R02778, EC 3.1.3.12). Catalysed by trehalose 6-phosphate phosphatase: AB182_15885.
* UDP-glucose <=> Cellulose. UDP-glucose + Cellulose <=> UDP + Cellulose (R02889, EC 2.4.1.12). Catalysed by cellulose synthase (UDP-forming): bcsA (AB182_26635).
* Cellobiose <=> D-Glucose. Cellobiose + H2O <=> 2 D-Glucose (R00306, EC 3.2.1.21). Catalysed by beta-glucosidase: AB182_07610.
* Cellodextrin <=> Cellobiose. Cellodextrin + (n-2) H2O <=> (n-2) D-Glucose + Cellobiose (R02887, EC 3.2.1.21). Catalysed by beta-glucosidase: AB182_07610.
* beta-D-Glucoside <=> D-Glucose. beta-D-Glucoside + H2O <=> D-Glucose + ROH (R03527, EC 3.2.1.21). Catalysed by beta-glucosidase: AB182_07610.
* D-Glucuronolactone <=> D-Glucarate. D-Glucuronolactone + NAD+ + 2 H2O <=> D-Glucarate + NADH + H+ (R02957, EC 1.2.1.3). Catalysed by aldehyde dehydrogenase (NAD+): AB182_11770.
